A KEGG organism pathway
Organism: Salmonella enterica subsp. enterica serovar Schwarzengrund (Prokaryotes > Bacteria > Enterobacteria > Salmonella)
Projected from a reference pathway through KEGG orthologs, so not all of it need apply to this organism.

Reactions:
- L-Leucine <=> 4-Methyl-2-oxopentanoate. L-Leucine + 2-Oxoglutarate <=> 4-Methyl-2-oxopentanoate + L-Glutamate (R01090, EC 2.6.1.42). Catalysed by branched-chain amino acid aminotransferase: ilvE (SeSA_A4113).
- Enzyme N6-(dihydrolipoyl)lysine => Enzyme N6-(lipoyl)lysine. Enzyme N6-(dihydrolipoyl)lysine + NAD+ <=> Enzyme N6-(lipoyl)lysine + NADH + H+ (R07618, EC 1.8.1.4). Catalysed by dihydrolipoyl dehydrogenase: lpdA (SeSA_A0173).
- 3-Methylbutanoyl-CoA => 3-Methylcrotonyl-CoA. 3-Methylbutanoyl-CoA + FAD <=> 3-Methylcrotonyl-CoA + FADH2 (R04095, EC 1.3.8.7). Catalysed by acyl-CoA dehydrogenase: SeSA_A1009.
- (S)-2-Methylbutanoyl-CoA => 2-Methylbut-2-enoyl-CoA. (S)-2-Methylbutanoyl-CoA + Acceptor <=> 2-Methylbut-2-enoyl-CoA + Reduced acceptor (R03172, EC 1.3.8.7). Catalysed by acyl-CoA dehydrogenase: SeSA_A1009.
- 2-Methylbut-2-enoyl-CoA => (2S,3S)-3-Hydroxy-2-methylbutanoyl-CoA. (2S,3S)-3-Hydroxy-2-methylbutanoyl-CoA <=> 2-Methylbut-2-enoyl-CoA + H2O (R04204, EC 4.2.1.17). Catalysed by 3-hydroxyacyl-CoA dehydrogenase / enoyl-CoA hydratase / 3-hydroxybutyryl-CoA epimerase: fadJ (SeSA_A2617); 3-hydroxyacyl-CoA dehydrogenase / enoyl-CoA hydratase / 3-hydroxybutyryl-CoA epimerase / enoyl-CoA isomerase: fadB (SeSA_A4190).
- (2S,3S)-3-Hydroxy-2-methylbutanoyl-CoA <=> 2-Methylacetoacetyl-CoA. (2S,3S)-3-Hydroxy-2-methylbutanoyl-CoA + NAD+ <=> 2-Methylacetoacetyl-CoA + NADH + H+ (R04203, EC 1.1.1.35). Catalysed by 3-hydroxyacyl-CoA dehydrogenase / enoyl-CoA hydratase / 3-hydroxybutyryl-CoA epimerase: fadJ; 3-hydroxyacyl-CoA dehydrogenase / enoyl-CoA hydratase / 3-hydroxybutyryl-CoA epimerase / enoyl-CoA isomerase: fadB.
- 2-Methylacetoacetyl-CoA => Propanoyl-CoA + Acetyl-CoA. Propanoyl-CoA + Acetyl-CoA <=> CoA + 2-Methylacetoacetyl-CoA (R00927, EC 2.3.1.16). Catalysed by acetyl-CoA acyltransferase: fadI (SeSA_A2618), fadA (SeSA_A4189).
- Acetyl-CoA <=> Acetoacetyl-CoA. 2 Acetyl-CoA <=> CoA + Acetoacetyl-CoA (R00238, EC 2.3.1.16, 2.3.1.9). Catalysed by acetyl-CoA C-acetyltransferase: SeSA_A3188; acetyl-CoA acyltransferase: fadI, fadA.
- 2-Methylpropanoyl-CoA => 2-Methylprop-2-enoyl-CoA. 2-Methylpropanoyl-CoA + Acceptor <=> 2-Methylprop-2-enoyl-CoA + Reduced acceptor (R02661, EC 1.3.8.7). Catalysed by acyl-CoA dehydrogenase: SeSA_A1009.
- 2-Methylprop-2-enoyl-CoA => (S)-3-Hydroxyisobutyryl-CoA. 2-Methylprop-2-enoyl-CoA + H2O <=> (S)-3-Hydroxyisobutyryl-CoA (R04224, EC 4.2.1.17). Catalysed by 3-hydroxyacyl-CoA dehydrogenase / enoyl-CoA hydratase / 3-hydroxybutyryl-CoA epimerase: fadJ; 3-hydroxyacyl-CoA dehydrogenase / enoyl-CoA hydratase / 3-hydroxybutyryl-CoA epimerase / enoyl-CoA isomerase: fadB.
- 3-Methylcrotonyl-CoA <=> 3-Hydroxyisovaleryl-CoA. 3-Hydroxyisovaleryl-CoA <=> 3-Methylcrotonyl-CoA + H2O (R04137, EC 4.2.1.17). Catalysed by 3-hydroxyacyl-CoA dehydrogenase / enoyl-CoA hydratase / 3-hydroxybutyryl-CoA epimerase: fadJ; 3-hydroxyacyl-CoA dehydrogenase / enoyl-CoA hydratase / 3-hydroxybutyryl-CoA epimerase / enoyl-CoA isomerase: fadB.
- L-Valine <=> 3-Methyl-2-oxobutanoic acid. L-Valine + 2-Oxoglutarate <=> 3-Methyl-2-oxobutanoic acid + L-Glutamate (R01214, EC 2.6.1.42). Catalysed by branched-chain amino acid aminotransferase: ilvE.
- L-Isoleucine <=> (S)-3-Methyl-2-oxopentanoic acid. L-Isoleucine + 2-Oxoglutarate <=> (S)-3-Methyl-2-oxopentanoic acid + L-Glutamate (R02199, EC 2.6.1.42). Catalysed by branched-chain amino acid aminotransferase: ilvE.
- L-3-Aminoisobutanoate <=> (S)-Methylmalonate semialdehyde. L-3-Aminoisobutanoate + 2-Oxoglutarate <=> (S)-Methylmalonate semialdehyde + L-Glutamate (R04188, EC 2.6.1.22). Catalysed by 4-aminobutyrate aminotransferase / (S)-3-amino-2-methylpropionate transaminase / 5-aminovalerate transaminase: gabT (SeSA_A2937).

Name of this pathway: Valine, leucine and isoleucine degradation - Salmonella enterica subsp. enterica serovar Schwarzengrund
KEGG pathway sew00280
Class: Metabolism > Amino acid metabolism
